One subsystem of PS_utrecht_gapfilled_RCH2-itaconate (NJPBioInfoProjects/bf768_final_project_psimiae_database), a genome-scale metabolic model of an organism or community that the file does not name: 5 reactions.
The model file names no subsystems; reactions are grouped by the subsystem or pathway that their identifiers have in BiGG, VMH, KEGG or MetaCyc, so a group may be only a fragment of its pathway.

1. 5-Dehydro-4-deoxy-D-glucarate tartronate-semialdehyde-lyase, EC 4.1.2.20
   Pyruvate + Tartronate semialdehyde => 5-Dehydro-4-deoxy-D-glucarate  (cytosol)

2. D-Glucarate hydro-lyase, EC 4.2.1.40
   H2O + 5-Dehydro-4-deoxy-D-glucarate => D-Glucarate  (cytosol)

3. D-Glucuronolactone:NAD+ oxidoreductase, EC 1.2.1.3
   NADH + D-Glucarate + 3 H+ => Glucurone + NAD + 2 H2O  (cytosol)

4. D-Glucuronolactone lactonohydrolase, EC 3.1.1.19
   Glucurone + H2O => H+ + Glucuronate  (cytosol)

5. UDP-glucuronate glucuronohydrolase, EC 2.4.1.17, 3.2.1.-
   UDP + Glucuronate => H2O + UDPglucuronate  (cytosol)

Subsystem: Ascorbate and aldarate metabolism